2-Oxocarboxylic acid metabolism - Methanohalophilus mahii
KEGG pathway mmh01210
Organism: Methanohalophilus mahii (Prokaryotes > Archaea > Methanobacteriota > Methanohalophilus)
Projected from a reference pathway through KEGG orthologs, so not all of it need apply to this organism.
Class: Pathway map

## 2-Oxocarboxylic acid chain extension, 2-oxoglutarate => 2-oxoadipate => 2-oxopimelate => 2-oxosuberate (module M00608, complete in this genome)
1. 2-Oxoglutarate + Acetyl-CoA => (R)-2-Hydroxybutane-1,2,4-tricarboxylate. Acetyl-CoA + H2O + 2-Oxoglutarate <=> (R)-2-Hydroxybutane-1,2,4-tricarboxylate + CoA (R00271, EC 2.3.3.14). Catalysed by methanogen homocitrate synthase: Mmah_1162.
2. (R)-2-Hydroxybutane-1,2,4-tricarboxylate => (Z)-But-1-ene-1,2,4-tricarboxylate. (R)-2-Hydroxybutane-1,2,4-tricarboxylate <=> (Z)-But-1-ene-1,2,4-tricarboxylate + H2O (R03444, EC 4.2.1.114). Catalysed by methanogen homoaconitase large subunit: Mmah_0418; methanogen homoaconitase small subunit: Mmah_0127.
3. (Z)-But-1-ene-1,2,4-tricarboxylate => Homoisocitrate. Homoisocitrate <=> (Z)-But-1-ene-1,2,4-tricarboxylate + H2O (R04371, EC 4.2.1.114). Catalysed by methanogen homoaconitase large subunit: Mmah_0418; methanogen homoaconitase small subunit: Mmah_0127.
* Alternative to steps 2-3: (R)-2-Hydroxybutane-1,2,4-tricarboxylate <=> Homoisocitrate (R09720, EC 4.2.1.114). Catalysed by methanogen homoaconitase large subunit: Mmah_0418; methanogen homoaconitase small subunit: Mmah_0127.
4. Homoisocitrate => 2-Oxoadipate. Homoisocitrate + NAD+ <=> 2-Oxoadipate + CO2 + NADH + H+ (R01934, EC 1.1.1.87). Catalysed by methanogen homoisocitrate dehydrogenase: Mmah_0129.
5. 2-Oxoadipate + Acetyl-CoA => (R)-(Homo)2-citrate. 2-Oxoadipate + Acetyl-CoA + H2O <=> (R)-(Homo)2-citrate + CoA (R08331, EC 2.3.3.-). Catalysed by methanogen homocitrate synthase: Mmah_1162.
6. (R)-(Homo)2-citrate => cis-(Homo)2-aconitate. (R)-(Homo)2-citrate <=> cis-(Homo)2-aconitate + H2O (R10392, EC 4.2.1.114). Catalysed by methanogen homoaconitase large subunit: Mmah_0418; methanogen homoaconitase small subunit: Mmah_0127.
7. cis-(Homo)2-aconitate => (-)-threo-Iso(homo)2-citrate. cis-(Homo)2-aconitate + H2O <=> (-)-threo-Iso(homo)2-citrate (R10393, EC 4.2.1.114). Catalysed by methanogen homoaconitase large subunit: Mmah_0418; methanogen homoaconitase small subunit: Mmah_0127.
* Alternative to steps 6-7: (R)-(Homo)2-citrate <=> (-)-threo-Iso(homo)2-citrate (R10391, EC 4.2.1.114). Catalysed by methanogen homoaconitase large subunit: Mmah_0418; methanogen homoaconitase small subunit: Mmah_0127.
8. (-)-threo-Iso(homo)2-citrate => 2-Oxopimelate. (-)-threo-Iso(homo)2-citrate + NAD+ <=> 2-Oxopimelate + CO2 + NADH + H+ (R08214, EC 1.1.1.-). Catalysed by methanogen homoisocitrate dehydrogenase: Mmah_0129.
9. 2-Oxopimelate + Acetyl-CoA => (R)-(Homo)3-citrate. 2-Oxopimelate + Acetyl-CoA + H2O <=> (R)-(Homo)3-citrate + CoA (R08332, EC 2.3.3.-). Catalysed by methanogen homocitrate synthase: Mmah_1162.
10. (R)-(Homo)3-citrate => cis-(Homo)3-aconitate. (R)-(Homo)3-citrate <=> cis-(Homo)3-aconitate + H2O (R10395, EC 4.2.1.114). Catalysed by methanogen homoaconitase large subunit: Mmah_0418; methanogen homoaconitase small subunit: Mmah_0127.
11. cis-(Homo)3-aconitate => (-)-threo-Iso(homo)3-citrate. cis-(Homo)3-aconitate + H2O <=> (-)-threo-Iso(homo)3-citrate (R10396, EC 4.2.1.114). Catalysed by methanogen homoaconitase large subunit: Mmah_0418; methanogen homoaconitase small subunit: Mmah_0127.
* Alternative to steps 10-11: (R)-(Homo)3-citrate <=> (-)-threo-Iso(homo)3-citrate (R10394, EC 4.2.1.114). Catalysed by methanogen homoaconitase large subunit: Mmah_0418; methanogen homoaconitase small subunit: Mmah_0127.
12. (-)-threo-Iso(homo)3-citrate => 2-Oxosuberate. (-)-threo-Iso(homo)3-citrate + NAD+ <=> 2-Oxosuberate + CO2 + NADH + H+ (R08215, EC 1.1.1.-). Catalysed by methanogen homoisocitrate dehydrogenase: Mmah_0129.

## Valine/isoleucine biosynthesis, pyruvate => valine / 2-oxobutanoate => isoleucine (module M00019, complete in this genome)
1. Pyruvate => (S)-2-Acetolactate. (S)-2-Acetolactate + CO2 <=> 2 Pyruvate (R00226, EC 2.2.1.6). Catalysed by acetolactate synthase I/II/III large subunit: Mmah_0145, Mmah_0838; acetolactate synthase I/III small subunit: Mmah_0837.
2. (S)-2-Acetolactate <=> 3-Hydroxy-3-methyl-2-oxobutanoic acid (R05071, EC 1.1.1.86). Catalysed by ketol-acid reductoisomerase: Mmah_0836.
3. 3-Hydroxy-3-methyl-2-oxobutanoic acid => (R)-2,3-Dihydroxy-3-methylbutanoate. (R)-2,3-Dihydroxy-3-methylbutanoate + NADP+ <=> 3-Hydroxy-3-methyl-2-oxobutanoic acid + NADPH + H+ (R04440, EC 1.1.1.86). Catalysed by ketol-acid reductoisomerase: Mmah_0836.
* Alternative to steps 2-3: (S)-2-Acetolactate => (R)-2,3-Dihydroxy-3-methylbutanoate. (R)-2,3-Dihydroxy-3-methylbutanoate + NADP+ <=> (S)-2-Acetolactate + NADPH + H+ (R04439, EC 1.1.1.86). Catalysed by ketol-acid reductoisomerase: Mmah_0836.
4. (R)-2,3-Dihydroxy-3-methylbutanoate => 3-Methyl-2-oxobutanoic acid. (R)-2,3-Dihydroxy-3-methylbutanoate <=> 3-Methyl-2-oxobutanoic acid + H2O (R04441, EC 4.2.1.9). Catalysed by dihydroxy-acid dehydratase: Mmah_0405.
5. 3-Methyl-2-oxobutanoic acid <=> L-Valine. L-Valine + 2-Oxoglutarate <=> 3-Methyl-2-oxobutanoic acid + L-Glutamate (R01214, EC 2.6.1.42). Catalysed by branched-chain amino acid aminotransferase: Mmah_1840.
6. New starting compound: 2-Oxobutanoate => (S)-2-Aceto-2-hydroxybutanoate. Pyruvate + 2-Oxobutanoate <=> (S)-2-Aceto-2-hydroxybutanoate + CO2 (R08648, EC 2.2.1.6). Catalysed by acetolactate synthase I/II/III large subunit: Mmah_0145, Mmah_0838; acetolactate synthase I/III small subunit: Mmah_0837.
7. (S)-2-Aceto-2-hydroxybutanoate <=> (R)-3-Hydroxy-3-methyl-2-oxopentanoate (R05069, EC 1.1.1.86). Catalysed by ketol-acid reductoisomerase: Mmah_0836.
8. (R)-3-Hydroxy-3-methyl-2-oxopentanoate => (R)-2,3-Dihydroxy-3-methylpentanoate. (R)-2,3-Dihydroxy-3-methylpentanoate + NADP+ <=> (R)-3-Hydroxy-3-methyl-2-oxopentanoate + NADPH + H+ (R05068, EC 1.1.1.86). Catalysed by ketol-acid reductoisomerase: Mmah_0836.
9. (R)-2,3-Dihydroxy-3-methylpentanoate => (S)-3-Methyl-2-oxopentanoic acid. (R)-2,3-Dihydroxy-3-methylpentanoate <=> (S)-3-Methyl-2-oxopentanoic acid + H2O (R05070, EC 4.2.1.9). Catalysed by dihydroxy-acid dehydratase: Mmah_0405.
10. (S)-3-Methyl-2-oxopentanoic acid <=> L-Isoleucine. L-Isoleucine + 2-Oxoglutarate <=> (S)-3-Methyl-2-oxopentanoic acid + L-Glutamate (R02199, EC 2.6.1.42). Catalysed by branched-chain amino acid aminotransferase: Mmah_1840.

## Ornithine biosynthesis, glutamate => ornithine (module M00028, complete in this genome)
1. L-Glutamate => N-Acetyl-L-glutamate. Acetyl-CoA + L-Glutamate <=> CoA + N-Acetyl-L-glutamate (R00259, EC 2.3.1.1). Catalysed by amino-acid N-acetyltransferase: Mmah_1232, Mmah_1739; glutamate N-acetyltransferase / amino-acid N-acetyltransferase: Mmah_1647.
2. N-Acetyl-L-glutamate => N-Acetyl-L-glutamate 5-phosphate. ATP + N-Acetyl-L-glutamate <=> ADP + N-Acetyl-L-glutamate 5-phosphate (R02649, EC 2.7.2.8). Catalysed by acetylglutamate kinase: Mmah_1227.
3. N-Acetyl-L-glutamate 5-phosphate => N-Acetyl-L-glutamate 5-semialdehyde. N-Acetyl-L-glutamate 5-semialdehyde + Orthophosphate + NADP+ <=> N-Acetyl-L-glutamate 5-phosphate + NADPH + H+ (R03443, EC 1.2.1.38). Catalysed by N-acetyl-gamma-glutamyl-phosphate reductase: Mmah_1649.
4. N-Acetyl-L-glutamate 5-semialdehyde => N-Acetylornithine. N-Acetylornithine + 2-Oxoglutarate <=> N-Acetyl-L-glutamate 5-semialdehyde + L-Glutamate (R02283, EC 2.6.1.11). Catalysed by acetylornithine/N-succinyldiaminopimelate aminotransferase: Mmah_0441.
5. N-Acetylornithine => L-Ornithine. N-Acetylornithine + L-Glutamate <=> L-Ornithine + N-Acetyl-L-glutamate (R02282, EC 2.3.1.35). Catalysed by glutamate N-acetyltransferase / amino-acid N-acetyltransferase: Mmah_1647.

## Citrate cycle, first carbon oxidation, oxaloacetate => 2-oxoglutarate (module M00010, complete in this genome)
1. Oxaloacetate + Acetyl-CoA => Citrate. Citrate + CoA <=> Acetyl-CoA + H2O + Oxaloacetate (R00351, EC 2.3.3.3). Catalysed by citrate (Re)-synthase: Mmah_0581.
2. Citrate => Isocitrate. Citrate <=> cis-Aconitate + H2O (R01325, EC 4.2.1.3). Catalysed by aconitate hydratase: Mmah_0478. Then: Isocitrate <=> cis-Aconitate + H2O (R01900, EC 4.2.1.3). Catalysed by aconitate hydratase: Mmah_0478. Alternatively: Citrate <=> Isocitrate (R01324, EC 4.2.1.3). Catalysed by aconitate hydratase: Mmah_0478.
3. Isocitrate => 2-Oxoglutarate. Isocitrate + NAD+ <=> 2-Oxoglutarate + CO2 + NADH + H+ (R00709, EC 1.1.1.41). Catalysed by isocitrate dehydrogenase (NAD+): Mmah_0582.

## Isoleucine biosynthesis, pyruvate => 2-oxobutanoate (module M00535, complete in this genome)
1. Pyruvate => (R)-2-Methylmalate. Acetyl-CoA + Pyruvate + H2O <=> (R)-2-Methylmalate + CoA (R07399, EC 2.3.3.21). Catalysed by (R)-citramalate synthase: Mmah_0839.
2. (R)-2-Methylmalate => 2-Methylmaleate. (R)-2-Methylmalate <=> 2-Methylmaleate + H2O (R03896, EC 4.2.1.35). Catalysed by 3-isopropylmalate/(R)-2-methylmalate dehydratase large subunit: Mmah_1875; 3-isopropylmalate/(R)-2-methylmalate dehydratase small subunit: Mmah_1955.
3. 2-Methylmaleate => D-erythro-3-Methylmalate. 2-Methylmaleate + H2O <=> D-erythro-3-Methylmalate (R03898, EC 4.2.1.35). Catalysed by 3-isopropylmalate/(R)-2-methylmalate dehydratase large subunit: Mmah_1875; 3-isopropylmalate/(R)-2-methylmalate dehydratase small subunit: Mmah_1955.
4. D-erythro-3-Methylmalate => 2-Oxobutanoate. 2-Oxobutanoate + CO2 + NADH + H+ <=> D-erythro-3-Methylmalate + NAD+ (R00994, EC 1.1.1.85). Catalysed by 3-isopropylmalate dehydrogenase: Mmah_1956.

## Leucine biosynthesis, 2-oxoisovalerate => 2-oxoisocaproate (module M00432, complete in this genome)
1. 3-Methyl-2-oxobutanoic acid + Acetyl-CoA => alpha-Isopropylmalate. alpha-Isopropylmalate + CoA <=> Acetyl-CoA + 3-Methyl-2-oxobutanoic acid + H2O (R01213, EC 2.3.3.13). Catalysed by 2-isopropylmalate synthase: Mmah_1938.
2. alpha-Isopropylmalate => (2R,3S)-3-Isopropylmalate. alpha-Isopropylmalate <=> 2-Isopropylmaleate + H2O (R03968, EC 4.2.1.33). Catalysed by 3-isopropylmalate/(R)-2-methylmalate dehydratase large subunit: Mmah_1875; 3-isopropylmalate/(R)-2-methylmalate dehydratase small subunit: Mmah_1955. Then: (2R,3S)-3-Isopropylmalate <=> 2-Isopropylmaleate + H2O (R04001, EC 4.2.1.33). Catalysed by 3-isopropylmalate/(R)-2-methylmalate dehydratase large subunit: Mmah_1875; 3-isopropylmalate/(R)-2-methylmalate dehydratase small subunit: Mmah_1955.
3. (2R,3S)-3-Isopropylmalate => 4-Methyl-2-oxopentanoate. (2R,3S)-3-Isopropylmalate + NAD+ <=> (2S)-2-Isopropyl-3-oxosuccinate + NADH + H+ (R04426, EC 1.1.1.85). Catalysed by 3-isopropylmalate dehydrogenase: Mmah_1956. Then: 4-Methyl-2-oxopentanoate + CO2 <=> (2S)-2-Isopropyl-3-oxosuccinate (R01652). Non-enzymatic.

## Further reactions
* L-Aspartate => 4-Phospho-L-aspartate. ATP + L-Aspartate <=> ADP + 4-Phospho-L-aspartate (R00480, EC 2.7.2.4). Catalysed by aspartate kinase: Mmah_0221.
* 4-Phospho-L-aspartate => L-Aspartate 4-semialdehyde. L-Aspartate 4-semialdehyde + Orthophosphate + NADP+ <=> 4-Phospho-L-aspartate + NADPH + H+ (R02291, EC 1.2.1.11). Catalysed by aspartate-semialdehyde dehydrogenase: Mmah_1173.
* Links 2-Oxoglutarate + L-Phenylalanine and L-Glutamate + Phenylpyruvate. L-Phenylalanine + 2-Oxoglutarate <=> Phenylpyruvate + L-Glutamate (R00694, EC 2.6.1.1). Catalysed by aspartate aminotransferase: Mmah_1122, Mmah_1870.
* Links 2-Oxoglutarate + L-Tyrosine and L-Glutamate + 3-(4-Hydroxyphenyl)pyruvate. L-Tyrosine + 2-Oxoglutarate <=> 3-(4-Hydroxyphenyl)pyruvate + L-Glutamate (R00734, EC 2.6.1.1). Catalysed by aspartate aminotransferase: Mmah_1122, Mmah_1870.
* 2-Oxoglutarate => Succinyl-CoA. 2 Reduced ferredoxin + Succinyl-CoA + CO2 + 2 H+ <=> 2 Oxidized ferredoxin + 2-Oxoglutarate + CoA (R01197, EC 1.2.7.11, 1.2.7.3). Catalysed by 2-oxoglutarate/2-oxoacid ferredoxin oxidoreductase subunit alpha: Mmah_0543; 2-oxoglutarate/2-oxoacid ferredoxin oxidoreductase subunit beta: Mmah_0544.
* Homoisocitrate => Oxaloglutarate. Homoisocitrate + NAD+ <=> Oxaloglutarate + NADH + H+ (R04862, EC 1.1.1.87). Catalysed by methanogen homoisocitrate dehydrogenase: Mmah_0129.
* Oxaloglutarate => 2-Oxoadipate. Oxaloglutarate <=> 2-Oxoadipate + CO2 (R01936, EC 1.1.1.87). Catalysed by methanogen homoisocitrate dehydrogenase: Mmah_0129.
* Pyruvate => Acetyl-CoA. 2 Reduced ferredoxin + Acetyl-CoA + CO2 + 2 H+ <=> 2 Oxidized ferredoxin + Pyruvate + CoA (R01196, EC 1.2.7.1, 1.2.7.11). Catalysed by pyruvate ferredoxin oxidoreductase alpha subunit: Mmah_0353; pyruvate ferredoxin oxidoreductase beta subunit: Mmah_0354; pyruvate ferredoxin oxidoreductase delta subunit: Mmah_0352; pyruvate ferredoxin oxidoreductase gamma subunit: Mmah_0351; 2-oxoglutarate/2-oxoacid ferredoxin oxidoreductase subunit alpha: Mmah_0543; 2-oxoglutarate/2-oxoacid ferredoxin oxidoreductase subunit beta: Mmah_0544.
* (S)-2-Acetolactate => (R)-Acetoin. (S)-2-Acetolactate <=> (R)-Acetoin + CO2 (R02948, EC 4.1.1.5). Catalysed by acetolactate decarboxylase: Mmah_1389.
* 3-Methyl-2-oxobutanoic acid => 2-Methylpropanoyl-CoA. 3-Methyl-2-oxobutanoic acid + CoA + 2 Oxidized ferredoxin <=> 2-Methylpropanoyl-CoA + CO2 + 2 Reduced ferredoxin + H+ (R07160, EC 1.2.7.7). Catalysed by 2-oxoisovalerate ferredoxin oxidoreductase alpha subunit: Mmah_1011; 2-oxoisovalerate ferredoxin oxidoreductase beta subunit: Mmah_1012; 2-oxoisovalerate ferredoxin oxidoreductase delta subunit: Mmah_1010.
* 2-Oxobutanoate => Propanoyl-CoA. 2 Oxidized ferredoxin + 2-Oxobutanoate + CoA <=> 2 Reduced ferredoxin + Propanoyl-CoA + CO2 + 2 H+ (R01199, EC 1.2.7.1). Catalysed by pyruvate ferredoxin oxidoreductase alpha subunit: Mmah_0353; pyruvate ferredoxin oxidoreductase beta subunit: Mmah_0354; pyruvate ferredoxin oxidoreductase delta subunit: Mmah_0352; pyruvate ferredoxin oxidoreductase gamma subunit: Mmah_0351.
* 2-Oxobutanoate <=> (S)-2-Aminobutanoate. (S)-2-Aminobutanoate + 2-Oxoglutarate <=> 2-Oxobutanoate + L-Glutamate (R10991, EC 2.6.1.42). Catalysed by branched-chain amino acid aminotransferase: Mmah_1840.
* (S)-3-Methyl-2-oxopentanoic acid => (S)-2-Methylbutanoyl-CoA. (S)-3-Methyl-2-oxopentanoic acid + CoA + 2 Oxidized ferredoxin <=> (S)-2-Methylbutanoyl-CoA + CO2 + 2 Reduced ferredoxin + H+ (R08567, EC 1.2.7.7). Catalysed by 2-oxoisovalerate ferredoxin oxidoreductase alpha subunit: Mmah_1011; 2-oxoisovalerate ferredoxin oxidoreductase beta subunit: Mmah_1012; 2-oxoisovalerate ferredoxin oxidoreductase delta subunit: Mmah_1010.
* Oxaloacetate <=> L-Aspartate. L-Aspartate + 2-Oxoglutarate <=> Oxaloacetate + L-Glutamate (R00355, EC 2.6.1.1). Catalysed by aspartate aminotransferase: Mmah_1122, Mmah_1870.
* alpha-Isopropylmalate => (2R,3S)-3-Isopropylmalate. (2R,3S)-3-Isopropylmalate <=> alpha-Isopropylmalate (R10170, EC 4.2.1.33). Catalysed by 3-isopropylmalate/(R)-2-methylmalate dehydratase large subunit: Mmah_1875; 3-isopropylmalate/(R)-2-methylmalate dehydratase small subunit: Mmah_1955.
* (2R,3S)-3-Isopropylmalate => 4-Methyl-2-oxopentanoate. (2R,3S)-3-Isopropylmalate + NAD+ <=> 4-Methyl-2-oxopentanoate + CO2 + NADH + H+ (R10052, EC 1.1.1.85). Catalysed by 3-isopropylmalate dehydrogenase: Mmah_1956.
* 4-Methyl-2-oxopentanoate <=> L-Leucine. L-Leucine + 2-Oxoglutarate <=> 4-Methyl-2-oxopentanoate + L-Glutamate (R01090, EC 2.6.1.42). Catalysed by branched-chain amino acid aminotransferase: Mmah_1840.
* 4-Methyl-2-oxopentanoate => 3-Methylbutanoyl-CoA. 4-Methyl-2-oxopentanoate + CoA + 2 Oxidized ferredoxin <=> 3-Methylbutanoyl-CoA + CO2 + 2 Reduced ferredoxin + H+ (R08566, EC 1.2.7.7). Catalysed by 2-oxoisovalerate ferredoxin oxidoreductase alpha subunit: Mmah_1011; 2-oxoisovalerate ferredoxin oxidoreductase beta subunit: Mmah_1012; 2-oxoisovalerate ferredoxin oxidoreductase delta subunit: Mmah_1010.
* 2-(2'-Methylthio)ethylmalic acid <=> 3-(2'-Methylthio)ethylmalic acid (R08620, EC 4.2.1.170). Catalysed by 3-isopropylmalate/(R)-2-methylmalate dehydratase large subunit: Mmah_1875.
* Links 2-Oxo-5-methylthiopentanoic acid and Homomethionine. 2-Oxo-5-methylthiopentanoic acid + L-Amino acid <=> Homomethionine + 2-Oxo acid (R08622, EC 2.6.1.-). Catalysed by branched-chain amino acid aminotransferase: Mmah_1840.
* 2-(3'-Methylthio)propylmalic acid <=> 3-(3'-Methylthio)propylmalic acid (R08624, EC 4.2.1.170). Catalysed by 3-isopropylmalate/(R)-2-methylmalate dehydratase large subunit: Mmah_1875.
* Links 2-Oxo-6-methylthiohexanoic acid and Dihomomethionine. 2-Oxo-6-methylthiohexanoic acid + L-Amino acid <=> Dihomomethionine + 2-Oxo acid (R08626, EC 2.6.1.-). Catalysed by branched-chain amino acid aminotransferase: Mmah_1840.
* 2-(4'-Methylthio)butylmalic acid <=> 3-(4'-Methylthio)butylmalic acid (R08628, EC 4.2.1.170). Catalysed by 3-isopropylmalate/(R)-2-methylmalate dehydratase large subunit: Mmah_1875.
* 2-(5'-Methylthio)pentylmalic acid <=> 3-(5'-Methylthio)pentylmalic acid (R08634, EC 4.2.1.170). Catalysed by 3-isopropylmalate/(R)-2-methylmalate dehydratase large subunit: Mmah_1875.
* 2-(6'-Methylthio)hexylmalic acid <=> 3-(6'-Methylthio)hexylmalic acid (R08641, EC 4.2.1.170). Catalysed by 3-isopropylmalate/(R)-2-methylmalate dehydratase large subunit: Mmah_1875.
* 2-(7'-Methylthio)heptylmalic acid <=> 3-(7'-Methylthio)heptylmalic acid (R08645, EC 4.2.1.170). Catalysed by 3-isopropylmalate/(R)-2-methylmalate dehydratase large subunit: Mmah_1875.

## Modules complete in this genome
* Valine/isoleucine biosynthesis, pyruvate => valine / 2-oxobutanoate => isoleucine (M00019)
* Ornithine biosynthesis, glutamate => ornithine (M00028)
* Citrate cycle, first carbon oxidation, oxaloacetate => 2-oxoglutarate (M00010)
* Isoleucine biosynthesis, pyruvate => 2-oxobutanoate (M00535)
* 2-Oxocarboxylic acid chain extension, 2-oxoglutarate => 2-oxoadipate => 2-oxopimelate => 2-oxosuberate (M00608)
* Leucine biosynthesis, 2-oxoisovalerate => 2-oxoisocaproate (M00432)
* Pyruvate oxidation, pyruvate => acetyl-CoA (M00307)
